One subsystem of Path2Models BMID000000142150, a genome-scale metabolic model of Deinococcus peraridilitoris (strain DSM 19664 / LMG 22246 / CIP 109416 / KR-200): 1 reaction and 2 genes.
The model assigns no subsystems; reactions are grouped by the KEGG pathway of their KEGG reaction, so a group may be only a fragment of its pathway. Arrows are two-way because the pipeline did not curate directions.

1. sedoheptulose-7-phosphate:D-glyceraldehyde-3-phosphate glycolaldehydetransferase, EC 2.2.1.-, 2.2.1.1
   sedoheptulose 7-phosphate(2-) + 1-deoxy-1-imino-D-erythrose 4-phosphate <-> 3-amino-3-deoxy-D-fructose 6-phosphate + D-ribose 5-phosphate  (intracellular)
   Genes: Deipe_0776 or Deipe_2004

Subsystem: Biosynthesis of ansamycins